AGORA2 Enterococcus faecalis ERV72: Pentose and glucuronate interconversions
Organism: Enterococcus faecalis ERV72
14 reactions and 22 genes.

1. arabinose-5-phosphate isomerase (A5PISO), EC 5.3.1.13
   D-ribulose 5-phosphate(2-) ⇌ D-Arabinose 5-phosphate  (cytosol)
   Genes: HMPREF1339_RS06375 or HMPREF1339_RS16080
   MetaNetX MNXR300

2. D-Arabinonate hydro-lyase (ABNTHL)
   D-Arabinonate ⇌ 2-Dehydro-3-deoxy-D-xylonate + H2O  (cytosol)
   Genes: WP_002361446.1

3. L-arabinitol:NADP oxidoreductase (ABTOXy), EC 1.1.1.21
   L-arabinitol + NADP+ ⇌ L-arabinose + H+ + NADPH  (cytosol)
   Genes: HMPREF1339_RS13615
   MetaNetX MNXR757

4. L-arabinose isomerase (ARAI), EC 5.3.1.4
   L-arabinose ⇌ L-Ribulose  (cytosol)
   Genes: WP_002356580.1 or HMPREF1339_RS05450
   MetaNetX MNXR5440

5. 2-deoxy-D-gluconate 3-dehydrogenase (DOGDH)
   2-Deoxy-D-gluconate + NAD+ ⇌ 3-Dehydro-2-deoxy-D-gluconate + H+ + NADH  (cytosol)
   Genes: HMPREF1339_RS16085 or HMPREF1339_RS06380

6. D-Gluconate:NAD+ 5-oxidoreductase (GLCNOR)
   D-gluconate + NAD+ ⇌ 5-Dehydro-D-gluconate + H+ + NADH  (cytosol)
   Genes: WP_002355302.1 or WP_002359838.1

7. ATP:D-galacturonate 1-phosphotransferase (GLRNTPT)
   ATP + D-Galacturonate ⇌ ADP + D-Galacturonate 1-phosphate  (cytosol)
   Genes: WP_002355702.1

8. D-mannonate hydrolyase (MNNH), EC 4.2.1.8
   D-Mannonate → 2-Dehydro-3-deoxy-D-gluconate + H2O  (cytosol)
   Genes: HMPREF1339_RS17325 or WP_002415999.1
   MetaNetX MNXR3617

9. 2-dehydro-3-deoxygluconokinase (DDGLK), EC 2.7.1.178, 2.7.1.45
   2-Dehydro-3-deoxy-D-gluconate + ATP → 2-Dehydro-3-deoxy-D-gluconate 6-phosphate + ADP + H+  (cytosol)
   Genes: (HMPREF1339_RS06370 or HMPREF1339_RS16075) or HMPREF1339_RS04615

10. 2-deoxy-D-gluconate 3-dehydrogenase (DGC3D2)
   2-Dehydro-3-deoxy-D-gluconate + NAD+ ⇌ 2,5-Diketo-3-deoxy-D-gluconate + H+ + NADH  (cytosol)
   Genes: HMPREF1339_RS06380 or HMPREF1339_RS16085

11. L-ribulose-5-phosphate 3-epimerase (RB5PE), EC 5.1.3.22, 5.-.-.-
   L-Ribulose 5-phosphate ⇌ L-Xylulose 5-phosphate  (cytosol)
   Genes: 1134796.3.2591_38.peg
   MetaNetX MNXR5347

12. L-ribulose-phosphate 4-epimerase (RBP4E), EC 5.1.3.4
   L-Ribulose 5-phosphate ⇌ D-xylulose 5-phosphate(2-)  (cytosol)
   Genes: HMPREF1339_RS13585
   MetaNetX MNXR4588

13. UDP-glucose 4,6-hydro-lyase (UDP-4-dehydro-6-deoxy-D-glucose-forming) (UDPG46HL)
   UDPglucose ⇌ H2O + UDP-4-dehydro-6-deoxy-D-glucose  (cytosol)
   Genes: WP_002415999.1 or HMPREF1339_RS17325

14. xylose isomerase (XYLI1), EC 5.3.1.5
   aldehydo-D-xylose ⇌ D-xylulose  (cytosol)
   Genes: (WP_002382853.1 or HMPREF1339_RS09510) or (WP_002357685.1 or HMPREF1339_RS11590)
   MetaNetX MNXR93714